Pentose phosphate pathway in Clostridioides difficile BI1
Subsystem of 699034.5 (emmamglass/PATHGENN), a genome-scale metabolic model of Clostridioides difficile BI1. It holds 16 reactions and 33 genes.
The model file names no subsystems; reactions are grouped by the subsystem or pathway that their identifiers have in BiGG, VMH, KEGG or MetaCyc, so a group may be only a fragment of its pathway.
The model names genes by KEGG entries, such as mkr:MKOR_00050. These are probably homologs, not this organism's own genes.

1. Phosphogluconate Dehydrogenase (Decarboxylating), EC 1.1.1.351, 1.1.1.44
   6-Phospho-D-gluconate + NADP <-> D-Ribulose5-phosphate + NADPH + CO2  (cytosol)
   Genes: mkr:MKOR_00050

2. 5-phosphoribose isomerase, EC 5.3.1.6
   ribose-5-phosphate <-> D-Ribulose5-phosphate  (cytosol)
   Genes: cdf:CD630_23200 or hor:Hore_17930 or cdf:CD630_34800

3. Erythrose-4-Phosphate Epimerase, EC 5.1.3.1
   D-Ribulose5-phosphate <-> D-Xylulose5-phosphate  (cytosol)
   Genes: cdf:CD630_25750 or cdf:CD630_23190 or ciu:G4D55_19145

4. Transketolase, EC 2.2.1.1
   D-Xylulose5-phosphate + alpha-D-Ribose 5-phosphate <-> Glyceraldehyde3-phosphate + Sedoheptulose7-phosphate  (cytosol)
   Genes: apv:Apar_0129 or cdf:CD630_23210 or cdf:CD630_23220 or cdf:CD630_34600 or cdf:CD630_34590 or rfa:A3L23_04943

5. D-Fructose 6-phosphate:D-glyceraldehyde-3-phosphate glycolaldehyde transferase, EC 2.2.1.1
   D-Xylulose5-phosphate + D-Erythrose4-phosphate <-> Glyceraldehyde3-phosphate + 6-O-phosphonato-beta-D-fructofuranose  (cytosol)
   Genes: apv:Apar_0129 or cdf:CD630_23210 or cdf:CD630_23220 or cdf:CD630_34600 or cdf:CD630_34590 or rfa:A3L23_04943

6. 2-Dehydro-3-Deoxy-D-Gluconate-6-Phosphate D-Glyceraldehyde-3-Phosphate-Lyase, EC 4.1.2.-, 4.1.2.14
   2-Keto-3-deoxy-6-phosphogluconate <-> Pyruvate + Glyceraldehyde3-phosphate  (cytosol)
   Genes: cdc:CD196_3441 or str:Sterm_0677

7. Transaldolase, EC 2.2.1.2
   Glyceraldehyde3-phosphate + Sedoheptulose7-phosphate <-> D-fructose-6-phosphate + D-Erythrose4-phosphate  (cytosol)
   Genes: cdc:CD196_2172 or pbq:C3V37_00130 or jeh:EJN90_09355

8. 2-Deoxy-D-Ribose-5-Phosphate Acetaldehyde-Lyase (D-Glyceraldehyde-3-Phosphate-Forming), EC 4.1.2.4
   deoxyribose-5-phosphate <-> Acetaldehyde + Glyceraldehyde3-phosphate  (cytosol)
   Genes: cdf:CD630_15020

9. D-Arabino-Hex-3-Ulose-6-Phosphate Isomerase, EC 5.3.1.27
   D-arabino-6-Phospho-hex-3-ulose <-> 6-O-phosphonato-beta-D-fructofuranose  (cytosol)
   Genes: ast:Asulf_00165 or mfv:Mfer_1158 or metz:METMT2_0695

10. ATP:(R)-glycerate 2-phosphotransferase, EC 2.7.1.-, 2.7.1.165, 2.7.1.31
   Glycerate + ATP <-> 2-Phospho-D-glycerate + ADP + H+  (cytosol)
   Genes: cdc:CD196_2876 or caer:CSV91_07250

11. Ribokinase, EC 2.7.1.15
   D-Ribose + ATP <-> ADP + H+ + ribose-5-phosphate  (cytosol)
   Genes: cdc:CD196_0315 or mbj:KQ51_01759 or pvl:AOB99_08105

12. 5-phosphoribose pyrophosphorylase, EC 2.7.6.1
   ATP + ribose-5-phosphate <-> AMP + H+ + PRPP  (cytosol)
   Genes: cdf:CD630_35140

13. Phosphoglucomutase, EC 5.4.2.2, 5.4.2.7
   Ribose 1-phosphate <-> alpha-D-Ribose 5-phosphate  (cytosol)
   Genes: cdc:CD196_2621 or salx:SALLE_v1c03860 or cdc:CD196_1083 or cdc:CD196_1499

14. 2-Deoxy-D-ribose 1-phosphate 1,5-phosphomutase, EC 5.4.2.7
   deoxyribose-1-phosphate <-> deoxyribose-5-phosphate  (cytosol)
   Genes: cdc:CD196_1083

15. Deoxyribokinase, EC 2.7.1.15
   deoxyribose-5-phosphate + ADP + H+ <-> Thyminose + ATP  (cytosol)
   Genes: cdc:CD196_0315 or mbj:KQ51_01759 or pvl:AOB99_08105

16. ATP:2-dehydro-3-deoxy-D-gluconate 6-phosphotransferase, EC 2.7.1.45
   ATP + 2-keto-3-deoxygluconate <-> 2-Dehydro-3-deoxy-D-galactonate 6-phosphate + ADP + H+  (cytosol)
   Genes: cdc:CD196_3453

Genes: apv:Apar_0129, cdf:CD630_23210, cdf:CD630_23220, cdf:CD630_34600, cdf:CD630_34590, rfa:A3L23_04943, mkr:MKOR_00050, cdf:CD630_23200, hor:Hore_17930, cdf:CD630_34800, cdc:CD196_2876, caer:CSV91_07250, cdc:CD196_3441, str:Sterm_0677, cdc:CD196_2172, pbq:C3V37_00130, jeh:EJN90_09355, cdc:CD196_0315, mbj:KQ51_01759, pvl:AOB99_08105, cdc:CD196_2621, salx:SALLE_v1c03860, cdc:CD196_1083, cdc:CD196_1499, cdf:CD630_25750, cdf:CD630_23190, ciu:G4D55_19145, ast:Asulf_00165, mfv:Mfer_1158, metz:METMT2_0695, cdf:CD630_35140, cdf:CD630_15020, cdc:CD196_3453